Ruminiclostridium_3 (cgj-tang/MAMBO_MCMC_run): Vitamin B6 metabolism
Organism: Ruminiclostridium papyrosolvens DSM 2782
6 reactions and 7 genes.
The model file names no subsystems; reactions are grouped by the subsystem or pathway that their identifiers have in BiGG, VMH, KEGG or MetaCyc, so a group may be only a fragment of its pathway.

- H2O + NAD + D-Erythrose4-phosphate → NADH + 2 H+ + 4-Phosphoerythronate in the cytosol_0. D-erythrose 4-phosphate:NAD+ oxidoreductase (EC 1.2.1.72), encoded by (fig|588581.3.peg.4076) or (fig|588581.3.peg.4399) or (fig|588581.3.peg.4075).
- NAD + 4-(Phosphonooxy)-threonine ⇌ NADH + H+ + 2-Amino-3-oxo-4-phosphonooxybutyrate in the cytosol_0. NAD-dependent threonine 4-phosphate dehydrogenase (EC 1.1.1.262), encoded by (fig|588581.3.peg.1261) or (fig|588581.3.peg.1261).
- H+ + 2-Amino-3-oxo-4-phosphonooxybutyrate → CO2 + 3-Amino-2-oxopropyl phosphate in the cytosol_0. rxn05116, encoded by fig|588581.3.peg.1261.
- H2O + 4-(Phosphonooxy)-threonine → Phosphate + 4-Hydroxy-L-threonine in the cytosol_0. O-Phospho-4-hydroxy-L-threonine phospho-lyase (adding water) (EC 4.2.3.1), encoded by (fig|588581.3.peg.2013) or (fig|588581.3.peg.2012).
- 2-Oxoglutarate + 4-(Phosphonooxy)-threonine ⇌ L-Glutamate + 2-Oxo-3-hydroxy-4-phosphobutanoate in the cytosol_0. O-Phospho-4-hydroxy-L-threonine:2-oxoglutarate aminotransferase (EC 2.6.1.52), encoded by fig|588581.3.peg.3646.
- L-Glutamine + Glyceraldehyde3-phosphate + D-Ribulose5-phosphate → 3 H2O + Phosphate + Pyridoxal phosphate + L-Glutamate + H+ in the cytosol_0. Pyridoxal 5 phosphate synthase, encoded by unknown gene.

Genes: fig|588581.3.peg.4076, fig|588581.3.peg.4399, fig|588581.3.peg.4075, fig|588581.3.peg.1261, fig|588581.3.peg.2013, fig|588581.3.peg.2012, fig|588581.3.peg.3646